4-amino-2-methyl-5-diphosphomethylpyrimidine biosynthesis in Hyphomicrobium nitrativorans
Subsystem of Hyphomicrobium-nitrativorans (paromita98/RECONSTRUCTION-OF-GENOME-SCALE-METABOLIC-MODEL), a genome-scale metabolic model of Hyphomicrobium nitrativorans. It holds 3 reactions and 2 genes.

reaction | equation | compartment | EC | gene rule | PMID
4-amino-2-methyl-5-phosphomethylpyrimidine synthetase | H2O + NAD + AIR => 4 H+ + NADH + 2 Formate + 4-Amino-5-phosphomethyl-2-methylpyrimidine | cytosol | 4.1.99.17 | NC_022997_1_1793507_1792038 | -
ATP:4-amino-2-methyl-5-phosphomethylpyrimidine phosphotransferase | H+ + ATP + 4-Amino-5-phosphomethyl-2-methylpyrimidine <=> ADP + 4-Amino-2-methyl-5-diphosphomethylpyrimidine | cytosol | 2.7.4.7 | NC_022997_1_2316559_2315786 | -
thiC (gene name) | S-Adenosyl-L-methionine + AIR => 2 H+ + Formate + L-Methionine + 4-Amino-5-phosphomethyl-2-methylpyrimidine + 5'-Deoxyadenosine + CO | cytosol | 4.1.99.17 | NC_022997_1_1793507_1792038 | -

Genes: NC_022997_1_2316559_2315786, NC_022997_1_1793507_1792038